Pathway: Novobiocin biosynthesis - Pantoea vagans FDAARGOS_160
KEGG pathway pagg00401
Organism: Pantoea vagans FDAARGOS_160 (Prokaryotes > Bacteria > Enterobacteria > Pantoea)
Genes are placed on KEGG's reference pathway by orthology. The organism may not use every step.
Class: Metabolism > Biosynthesis of other secondary metabolites

[Reactions]
  L-Tyrosine <=> 3-(4-Hydroxyphenyl)pyruvate. L-Tyrosine + 2-Oxoglutarate <=> 3-(4-Hydroxyphenyl)pyruvate + L-Glutamate (R00734, EC 2.6.1.1, 2.6.1.57, 2.6.1.9). Catalysed by aspartate aminotransferase: AL522_00705, AL522_19485; aspartate aminotransferase: AL522_11055; histidinol-phosphate aminotransferase: AL522_16655; aromatic-amino-acid transaminase: AL522_05750.
  Prephenate => 3-(4-Hydroxyphenyl)pyruvate. Prephenate + NAD+ <=> 3-(4-Hydroxyphenyl)pyruvate + CO2 + NADH + H+ (R01728, EC 1.3.1.12). Catalysed by chorismate mutase / prephenate dehydrogenase: tyrA (AL522_19125).
